AGORA2 Erysipelotrichaceae nov ERR2221230: Purine synthesis
Organism: Erysipelotrichaceae nov ERR2221230
11 reactions and 10 genes.

- N6-(1,2-Dicarboxyethyl)-AMP <=> AMP + Fumarate in the cytosol. adenylsuccinate lyase (EC 4.3.2.2), encoded by ERR2221230.contigs.RAST.CDS.3648.
- (S)-2-[5-Amino-1-(5-phospho-D-ribosyl)imidazole-4-carboxamido]succinate <=> 5-Amino-1-(5-Phospho-D-ribosyl)imidazole-4-carboxamide + Fumarate in the cytosol. adenylosuccinate lyase (EC 4.3.2.2), encoded by ERR2221230.contigs.RAST.CDS.3648.
- 10-Formyltetrahydrofolate + 5-Amino-1-(5-Phospho-D-ribosyl)imidazole-4-carboxamide <=> 5-Formamido-1-(5-phospho-D-ribosyl)imidazole-4-carboxamide + 5,6,7,8-Tetrahydrofolate in the cytosol. Phosphoribosylaminoimidazolecarboxamide Formyltransferase (EC 2.1.2.3), encoded by ERR2221230.contigs.RAST.CDS.998 and ERR2221230.contigs.RAST.CDS.998.
- H2O + IMP <=> 5-Formamido-1-(5-phospho-D-ribosyl)imidazole-4-carboxamide in the cytosol. IMP Cyclohydrolase (EC 2.1.2.3, 3.5.4.10), encoded by ERR2221230.contigs.RAST.CDS.998 and ERR2221230.contigs.RAST.CDS.998.
- L-glutamine + H2O + 5-Phospho-alpha-D-ribose 1-diphosphate => L-glutamate + Diphosphate + 5-Phospho-beta-D-ribosylamine in the cytosol. Glutamine Phosphoribosyldiphosphate Amidotransferase (EC 2.4.2.14), encoded by ERR2221230.contigs.RAST.CDS.1904 or ERR2221230.contigs.RAST.CDS.3851.
- ATP + Glycine + 5-Phospho-beta-D-ribosylamine => ADP + N1-(5-Phospho-D-ribosyl)glycinamide + H+ + phosphate in the cytosol. phosphoribosylglycinamide synthetase (EC 6.3.4.13), encoded by ERR2221230.contigs.RAST.CDS.1689.
- 10-Formyltetrahydrofolate + N1-(5-Phospho-D-ribosyl)glycinamide => N2-Formyl-N1-(5-phospho-D-ribosyl)glycinamide + H+ + 5,6,7,8-Tetrahydrofolate in the cytosol. phosphoribosylglycinamide formyltransferase, irreversible (EC 2.1.2.2), encoded by ERR2221230.contigs.RAST.CDS.999.
- ATP + N2-Formyl-N1-(5-phospho-D-ribosyl)glycinamide + L-glutamine + H2O => ADP + 2-(Formamido)-N1-(5-phospho-D-ribosyl)acetamidine + L-glutamate + H+ + phosphate in the cytosol. Phosphoribosylformylglycinamidine Synthase (EC 6.3.5.3), encoded by ERR2221230.contigs.RAST.CDS.1003 and ERR2221230.contigs.RAST.CDS.1003 and unknown gene.
- ATP + 2-(Formamido)-N1-(5-phospho-D-ribosyl)acetamidine => ADP + 5-amino-1-(5-phospho-D-ribosyl)imidazole + 2 H+ + phosphate in the cytosol. phosphoribosylaminoimidazole synthase (EC 6.3.3.1), encoded by ERR2221230.contigs.RAST.CDS.1000.
- 5-amino-1-(5-phospho-D-ribosyl)imidazole + ATP + Bicarbonate => 5-amino-1-(5-phospho-D-ribosyl)imidazole-4-carboxylate + ADP + H+ + phosphate in the cytosol. Phosphoribosylaminoimidazole carboxylase (EC 4.1.1.21), encoded by ERR2221230.contigs.RAST.CDS.1004 and unknown gene.
- 5-amino-1-(5-phospho-D-ribosyl)imidazole-4-carboxylate + L-aspartate + ATP => (S)-2-[5-Amino-1-(5-phospho-D-ribosyl)imidazole-4-carboxamido]succinate + ADP + H+ + phosphate in the cytosol. phosphoribosylaminoimidazolesuccinocarboxamide synthase (EC 6.3.2.6), encoded by ERR2221230.contigs.RAST.CDS.3647.

Genes: ERR2221230.contigs.RAST.CDS.3648, ERR2221230.contigs.RAST.CDS.998, ERR2221230.contigs.RAST.CDS.1004, ERR2221230.contigs.RAST.CDS.999, ERR2221230.contigs.RAST.CDS.1904, ERR2221230.contigs.RAST.CDS.3851, ERR2221230.contigs.RAST.CDS.1689, ERR2221230.contigs.RAST.CDS.1000, ERR2221230.contigs.RAST.CDS.3647, ERR2221230.contigs.RAST.CDS.1003